NAD metabolism in Enterococcus faecium HF50204
Subsystem of AGORA2 Enterococcus faecium HF50204, a genome-scale metabolic model of Enterococcus faecium HF50204, version 2.01. It holds 10 reactions and 8 genes.

1. NAD Kinase, EC 2.7.1.23
   ATP + Nicotinamide adenine dinucleotide → ADP + proton + Nicotinamide adenine dinucleotide phosphate  (cytosol)
   Genes: SSC_RS15570

2. NAD kinase (dTTP), EC 2.7.1.23
   dTTP + Nicotinamide adenine dinucleotide → dTDP + proton + Nicotinamide adenine dinucleotide phosphate  (cytosol)
   Genes: SSC_RS15570

3. NADH peroxidase
   Hydrogen peroxide + proton + Nicotinamide adenine dinucleotide - reduced → 2 Water + Nicotinamide adenine dinucleotide  (cytosol)
   Genes: SSC_RS07095

4. Purine-Nucleoside Phosphorylase, EC 2.4.2.-, 2.4.2.1
   hydrogenphosphate + N-Ribosylnicotinamide ⇌ proton + Nicotinamide + alpha-D-Ribose 1-phosphate  (cytosol)
   Genes: SSC_RS05735 or SSC_RS05740

5. nicotinamidase, EC 3.5.1.19
   Water + Nicotinamide → Nicotinate + Ammonium  (cytosol)
   Genes: SSC_RS07835

6. NAPRTase, EC 2.4.2.11
   proton + Nicotinate + 5-Phospho-alpha-D-ribose 1-diphosphate → Nicotinate D-ribonucleotide + Diphosphate  (cytosol)
   Genes: SSC_RS15185

7. Nicotinate-Nucleotide Adenylyltransferase, EC 2.7.7.1, 2.7.7.18
   ATP + proton + Nicotinate D-ribonucleotide → Deamino-NAD+ + Diphosphate  (cytosol)
   Genes: 1157484.3.217_4.peg

8. NAD synthase (nh3), EC 6.3.1.5, 6.3.5.1
   ATP + Deamino-NAD+ + Ammonium → AMP + proton + Nicotinamide adenine dinucleotide + Diphosphate  (cytosol)
   Genes: 1157484.3.2289.peg

9. Nicotinate-nucleotide dimethylbenzimidazole phosphoribosyltransferase, EC 2.4.2.21
   5,6-Dimethylbenzimidazole + Nicotinate D-ribonucleotide → N1-(5-Phospho-alpha-D-ribosyl)-5,6-dimethylbenzimidazole + proton + Nicotinate  (cytosol)

10. nucleotide phosphatase, EC 2.4.2.1
   proton + Nicotinate + alpha-D-Ribose 1-phosphate ⇌ Nicotinate D-ribonucleoside + hydrogenphosphate  (cytosol)
   Genes: SSC_RS05735 or SSC_RS05740